Cholesterol metabolism in Alistipes putredinis DSM 17216
Subsystem of AGORA 1.03 Alistipes putredinis DSM 17216, a genome-scale metabolic model of Alistipes putredinis DSM 17216. It holds 5 reactions and 2 genes.

reaction | equation | compartment | EC | gene rule | PMID
DMATT: Dimethylallyltranstransferase | Dimethylallyl diphosphate + Isopentenyl diphosphate => Geranyl diphosphate + Diphosphate | cytosol | 2.5.1.1 | unknown gene and (g.1522.peg.176 or g.1522.peg.1606) and unknown genes | -
GRTT: Geranyltranstransferase | Geranyl diphosphate + Isopentenyl diphosphate => Farnesyl diphosphate + Diphosphate | cytosol | 2.5.1.10 | unknown gene and (g.1522.peg.176 or g.1522.peg.1606) and unknown genes | -
SSQEPXS: (S)-2,3-epoxysqualene synthase | lanosterol => (S)-2,3-epoxysqualene | cytosol | - | - | -
SQLErev: Squalene epoxidase, endoplasmic reticular (nad[c]), reversed | (S)-2,3-epoxysqualene + H2O + NAD+ => H+ + NADH + O2 + squalene | cytosol | - | - | -
FRDPS: Farnesyl diphosphate synthase | NADP+ + 2 Diphosphate + squalene => 2 Farnesyl diphosphate + H+ + NADPH | cytosol | - | - | -

Genes: g.1522.peg.176, g.1522.peg.1606